One subsystem of AGORA2 Escherichia coli ATCC 700728, a genome-scale metabolic model of Escherichia coli ATCC 700728, version 2.01: 23 reactions and 22 genes.

1. Carbamoyl-Phosphate Synthase (Glutamine-Hydrolysing), EC 6.3.5.5
   2 ATP + L-glutamine + H2O + Bicarbonate → 2 ADP + Carbamoyl phosphate + L-glutamate + 2 H+ + phosphate  (cytosol)
   Genes: 1051353.3.83_4.peg or 1051353.3.84_1.peg

2. aspartate carbamoyltransferase, EC 2.1.3.2
   L-aspartate + Carbamoyl phosphate → N-Carbamoyl-L-aspartate + H+ + phosphate  (cytosol)
   Genes: 1051353.3.4955_5.peg

3. Dihydroorotase, EC 3.5.2.3
   (S)-dihydroorotate + H2O ⇌ N-Carbamoyl-L-aspartate + H+  (cytosol)
   Genes: 1051353.3.1097_6.peg

4. CTP Synthase (Glutamine), EC 6.3.4.2
   ATP + L-glutamine + H2O + UTP → ADP + CTP + L-glutamate + 2 H+ + phosphate  (cytosol)
   Genes: 1051353.3.3292_19.peg

5. dihydoorotic acid dehydrogenase (quinone8), EC 1.3.5.2
   (S)-dihydroorotate + Ubiquinone-8 → Orotate + Ubiquinol-8  (cytosol)
   Genes: 1051353.3.1258_12.peg

6. Orotidine-5-phosphate pyrophosphate phosphoribosyltransferase, EC 2.4.2.10
   Orotate + 5-Phospho-alpha-D-ribose 1-diphosphate → Orotidine 5-phosphate + Diphosphate  (cytosol)
   Genes: 1051353.3.4209_13.peg

7. Orotidine-5-Phosphate Decarboxylase, EC 4.1.1.23
   H+ + Orotidine 5-phosphate → CO2 + UMP  (cytosol)
   Genes: 1051353.3.1720_14.peg

8. dihydroorotic acid (menaquinone-8), EC 1.3.5.2
   (S)-dihydroorotate + Menaquinone 8 → Menaquinol 8 + Orotate  (cytosol)
   Genes: 1051353.3.1258_12.peg

9. Uridine Kinase (ATP:Uridine), EC 2.7.1.213, 2.7.1.48
   ATP + Uridine → ADP + H+ + UMP  (cytosol)
   Genes: BC33_RS11760 or WP_001295424.1 or (BC33_RS08170 or WP_000808390.1)

10. cytidine kinase (dCTP:Cytidine), EC 2.7.1.48
   Cytidine + dCTP → CMP + dCDP + H+  (cytosol)
   Genes: BC33_RS11760 or (BC33_RS08170 or WP_000808390.1)

11. cytidine kinase (dUTP:Cytidine), EC 2.7.1.48
   Cytidine + dUTP → CMP + dUDP + H+  (cytosol)
   Genes: BC33_RS11760 or (BC33_RS08170 or WP_000808390.1)

12. cytidine kinase (dATP:Cytidine), EC 2.7.1.48
   Cytidine + dATP → CMP + dADP + H+  (cytosol)
   Genes: BC33_RS11760 or (BC33_RS08170 or WP_000808390.1)

13. cytidine kinase (dGTP:Cytidine), EC 2.7.1.48
   Cytidine + dGTP → CMP + dGDP + H+  (cytosol)
   Genes: BC33_RS11760 or (WP_000808390.1 or BC33_RS08170)

14. cytidine kinase (dTTP:Cytidine), EC 2.7.1.48
   Cytidine + dTTP → CMP + dTDP + H+  (cytosol)
   Genes: BC33_RS11760 or (BC33_RS08170 or WP_000808390.1)

15. uridine kinase (GTP:Uridine), EC 2.7.1.48
   GTP + Uridine → GDP + H+ + UMP  (cytosol)
   Genes: BC33_RS11760 or WP_001295424.1 or (WP_000808390.1 or BC33_RS08170)

16. uridine kinase (ITP:Uridine), EC 2.7.1.48
   ITP(3-) + Uridine → H+ + IDP(3-) + UMP  (cytosol)
   Genes: BC33_RS11760 or WP_001295424.1 or (BC33_RS08170 or WP_000808390.1)

17. uridine kinase (UTP:Uridine), EC 2.7.1.48
   Uridine + UTP → H+ + UDP + UMP  (cytosol)
   Genes: BC33_RS11760 or (BC33_RS08170 or WP_000808390.1)

18. uridine kinase (dCTP:Uridine), EC 2.7.1.48
   dCTP + Uridine → dCDP + H+ + UMP  (cytosol)
   Genes: BC33_RS11760 or (BC33_RS08170 or WP_000808390.1)

19. uridine kinase (dUTP:Uridine), EC 2.7.1.48
   dUTP + Uridine → dUDP + H+ + UMP  (cytosol)
   Genes: BC33_RS11760 or (WP_000808390.1 or BC33_RS08170)

20. uridine kinase (dATP:Uridine), EC 2.7.1.48
   dATP + Uridine → dADP + H+ + UMP  (cytosol)
   Genes: BC33_RS11760 or (WP_000808390.1 or BC33_RS08170)

21. uridine kinase (dGTP:Uridine), EC 2.7.1.48
   dGTP + Uridine → dGDP + H+ + UMP  (cytosol)
   Genes: BC33_RS11760 or (WP_000808390.1 or BC33_RS08170)

22. uridine kinase (dTTP:Uridine), EC 2.7.1.48
   dTTP + Uridine → dTDP + H+ + UMP  (cytosol)
   Genes: BC33_RS11760 or (WP_000808390.1 or BC33_RS08170)

23. yUMP synthetase, EC 4.2.1.70
   alpha-D-Ribose 5-phosphate + uracil ⇌ H2O + Pseudouridine 5-phosphate  (cytosol)
   Genes: (BC33_RS06280 and BC33_RS10345) or (BC33_RS22590 and BC33_RS10965 and (WP_000846342.1 or BC33_RS18035) and (BC33_RS09110 or WP_000079092.1) and BC33_RS17730 and BC33_RS15560)

Subsystem: Pyrimidine synthesis